One subsystem of Path2Models BMID000000141041, a genome-scale metabolic model of Scheffersomyces stipitis (strain ATCC 58785 / CBS 6054 / NBRC 10063 / NRRL Y-11545): 5 reactions and 9 genes.
The model assigns no subsystems; reactions are grouped by the KEGG pathway of their KEGG reaction, so a group may be only a fragment of its pathway. Arrows are two-way because the pipeline did not curate directions.

- beta-D-glucose 6-phosphate(2-) <=> 1D-myo-inositol 3-phosphate(2-) in the intracellular. 1D-myo-inositol-3-phosphate lyase (isomerizing) (EC 5.5.1.4), encoded by INO1 [PICST_29246].
- H(+) + NADH(2-) + 2,4,6/3,5-pentahydroxycyclohexanone <=> myo-inositol + NAD(+) in the intracellular. myo-Inositol:NAD+ 2-oxidoreductase (EC 1.1.1.18), encoded by PICST_64256 or PICST_78306.
- H2O + dTDP-4-dehydro-6-deoxy-alpha-D-glucose <=> dTDP-alpha-D-glucose in the intracellular. dTDPglucose 4,6-hydro-lyase (EC 4.2.1.46), encoded by GAL102 [PICST_43810].
- H(+) + beta-D-glucose 6-phosphate(2-) + ADP <=> ATP + D-glucopyranose in the intracellular. ATP:D-glucose 6-phosphotransferase (EC 2.7.1.1, 2.7.1.2), encoded by HXK1 [PICST_32526] or GLK1 [PICST_73701] or HXK2 [PICST_85453].
- beta-D-glucose 6-phosphate(2-) <=> alpha-D-glucose 1-phosphate(2-) in the intracellular. alpha-D-Glucose 1-phosphate 1,6-phosphomutase (EC 5.4.2.2, 5.4.2.5), encoded by PGM2 [PICST_77218] or PGM3 [PICST_91072].

Genes: INO1, PICST_64256, PICST_78306, GAL102, HXK1, GLK1, HXK2, PGM2, PGM3

Subsystem: Streptomycin biosynthesis